One subsystem of Cecum.out.p_ctg.gfa.seq.fa.len.linear.fa.bin.684 (ParkinsonLab/ChickenGIT_modeling), a genome-scale metabolic model of an organism or community that the file does not name: 3 reactions.

1. Acetate:CoA ligase (AMP-forming), EC 6.2.1.1
   ATP + CoA + Acetate → PPi + H+ + AMP + Acetyl-CoA  (cytosol)

2. ATP:acetate adenylyltransferase, EC 6.2.1.1
   ATP + Acetate → PPi + Acetyl adenylate  (cytosol)

3. acetyl adenylate:CoA acetyltransferase, EC 6.2.1.1
   CoA + Acetyl adenylate → H+ + AMP + Acetyl-CoA  (cytosol)

Subsystem: PWY-8328